One subsystem of Path2Models BMID000000142646, a genome-scale metabolic model of Rivularia sp. PCC 7116: 23 reactions and 36 genes.
The model assigns no subsystems; reactions are grouped by the KEGG pathway of their KEGG reaction, so a group may be only a fragment of its pathway. Arrows are two-way because the pipeline did not curate directions.

1. alpha-D-Glucose 6-phosphate ketol-isomerase, EC 5.3.1.9
   beta-D-fructofuranose 6-phosphate(2-) <-> alpha-D-glucose 6-phosphate(2-)  (intracellular)
   Genes: Riv7116_1489

2. alpha-D-Glucose 1-phosphate 1,6-phosphomutase, EC 5.4.2.10, 5.4.2.2, 5.4.2.5, 5.4.2.6, 5.4.2.8
   alpha-D-glucose 6-phosphate(2-) <-> alpha-D-glucose 1-phosphate(2-)  (intracellular)
   Genes: Riv7116_4156

3. UTP:alpha-D-glucose-1-phosphate uridylyltransferase, EC 2.7.7.9
   H(+) + diphosphate(3-) + UDP-D-glucose(2-) <-> H(+) + UTP (3-) + alpha-D-glucose 1-phosphate(2-)  (intracellular)
   Genes: Riv7116_4569

4. CTP:alpha-D-glucose-1-phosphate cytidylyltransferase, EC 2.7.7.33
   H(+) + diphosphate(3-) + CDP-D-glucose(2-) <-> H(+) + CTP(3-) + alpha-D-glucose 1-phosphate(2-)  (intracellular)
   Genes: Riv7116_0370 or Riv7116_4248

5. ATP:alpha-D-glucose-1-phosphate adenylyltransferase, EC 2.7.7.27
   H(+) + ATP + alpha-D-glucose 1-phosphate(2-) <-> diphosphate(3-) + ADP-D-glucose  (intracellular)
   Genes: Riv7116_2808

6. ADP-glucose:1,4-alpha-D-glucan 4-alpha-D-glucosyltransferase, EC 2.4.1.21
   linear maltodextrin + ADP <-> ADP-D-glucose + linear maltodextrin  (intracellular)
   Genes: Riv7116_0310 or Riv7116_1319

7. 1,4-alpha-D-Glucan:1,4-alpha-D-glucan 6-alpha-D-(1,4-alpha-D-glucano)-transferase, EC 2.4.1.18
   linear maltodextrin <-> starch  (intracellular)
   Genes: Riv7116_3339 or Riv7116_3481

8. 1,4-alpha-D-Glucan glucanohydrolase, EC 3.2.1.1
   starch <-> starch + H2O  (intracellular)
   Genes: Riv7116_2079 or Riv7116_3653 or Riv7116_5550

9. 1,4-alpha-D-Glucan:orthophosphate alpha-D-glucosyltransferase, EC 2.4.1.1
   linear maltodextrin + alpha-D-glucose 1-phosphate(2-) <-> starch + phosphate  (intracellular)
   Genes: Riv7116_2020

10. R09995
   alpha,alpha-trehalose <-> starch  (intracellular)
   Genes: Riv7116_2076 or Riv7116_2077 or Riv7116_2078 or Riv7116_4791

11. 1,4-alpha-D-Glucan:1,4-alpha-D-glucan 4-alpha-D-glycosyltransferase, EC 2.4.1.25
   maltose <-> D-glucopyranose + linear maltodextrin  (intracellular)
   Genes: Riv7116_0795 or Riv7116_2080 or Riv7116_2068

12. Sucrose:1,4-alpha-D-glucan 4-alpha-D-glucosyltransferase, EC 2.4.1.4
   sucrose + linear maltodextrin <-> beta-D-fructofuranose + linear maltodextrin  (intracellular)
   Genes: Riv7116_3088

13. ATP:D-fructose 6-phosphotransferase, EC 2.7.1.1, 2.7.1.4
   H(+) + ADP + beta-D-fructofuranose 6-phosphate(2-) <-> beta-D-fructofuranose + ATP  (intracellular)
   Genes: Riv7116_6072

14. sucrose alpha-glucohydrolase, EC 3.2.1.20, 3.2.1.21, 3.2.1.22, 3.2.1.26, 3.2.1.48
   sucrose + H2O <-> beta-D-fructofuranose + alpha-D-glucose  (intracellular)
   Genes: Riv7116_2068

15. ATP:alpha-D-glucose 6-phosphotransferase, EC 2.7.1.1, 2.7.1.2
   H(+) + alpha-D-glucose 6-phosphate(2-) + ADP <-> ATP + alpha-D-glucose  (intracellular)
   Genes: Riv7116_3848 or Riv7116_6618

16. maltose glucohydrolase, EC 3.2.1.20
   maltose + H2O <-> 2 alpha-D-glucose  (intracellular)
   Genes: Riv7116_2068 or Riv7116_0795 or Riv7116_2080

17. alpha-D-Glucose 6-phosphate phosphohydrolase, EC 3.1.3.9
   H2O + alpha-D-glucose 6-phosphate(2-) <-> phosphate + alpha-D-glucose  (intracellular)
   Genes: Riv7116_3848 or Riv7116_6618

18. UDP-glucose:D-fructose 2-alpha-D-glucosyltransferase, EC 2.4.1.13
   H(+) + sucrose + UDP <-> beta-D-fructofuranose + UDP-D-glucose(2-)  (intracellular)
   Genes: Riv7116_3519

19. UDP-glucose:NAD+ 6-oxidoreductase, EC 1.1.1.22
   H2O + UDP-D-glucose(2-) + 2 NAD(+) <-> 3 H(+) + 2 NADH(2-) + UDP-alpha-D-glucuronate(3-)  (intracellular)
   Genes: Riv7116_2565

20. UDP-glucuronate 4-epimerase, EC 5.1.3.6
   UDP-alpha-D-galacturonate <-> UDP-alpha-D-glucuronate(3-)  (intracellular)
   Genes: Riv7116_2164 or Riv7116_2469

21. UDP-glucose:glycogen 4-alpha-D-glucosyltransferase, EC 2.4.1.12
   UDP + Cellulose <-> UDP-D-glucose(2-) + Cellulose  (intracellular)
   Genes: Riv7116_0036 or Riv7116_0731 or Riv7116_5439

22. 1,4-(1,3;1,4)-beta-D-Glucan 4-glucanohydrolase, EC 3.2.1.4, 3.2.1.91
   H2O + Cellulose <-> cellobiose + Cellulose  (intracellular)
   Genes: Riv7116_0722 or Riv7116_0729 or Riv7116_4185 or Riv7116_5437

23. Maltose alpha-D-glucosylmutase, EC 5.4.99.16, 5.4.99.6
   alpha,alpha-trehalose <-> maltose  (intracellular)
   Genes: Riv7116_2079

Subsystem: Starch and sucrose metabolism